Sulfur cycle - Herbaspirillum frisingense
KEGG pathway hfr01320
Organism: Herbaspirillum frisingense (Prokaryotes > Bacteria > Betaproteobacteria > Herbaspirillum)
The steps and any description are KEGG's general ones. This genome's genes are matched to them by orthology.
Class: Pathway map

Sulfur is one of the six most common chemical elements CHNOPS that constitute living organisms. This map shows a biogeochemical cycle of sulfur compounds and how different microorganisms are responsible for chemical transformations under different environments including atmospheric, hydrospheric and lithospheric environments. Details of chemical reactions and responsible enzymes are shown in map00920 for Sulfur metabolism. Here chemical transformations are represented by KEGG modules, including sulfur reduction from elemental sulfur to hydrogen sulfide by sulfur-reducing bacteria and archaea, sulfide oxidation from hydrogen sulfide to elemental sulfur by sulfur-oxidizing phototrophs, sulfur oxidataion from thiosulfate to sulfate by sulfur-oxidizing chemotrophs, dissimilatory sulfate reduction by sulfate-reducing bacteria and archaea, and assimilatory sulfate reduction by both prokaryotes and eukaryotes excluding animals.

Assimilatory sulfate reduction, sulfate => H2S (module M00176, partly present)
1. Sulfate => Adenylyl sulfate. ATP + Sulfate <=> Diphosphate + Adenylyl sulfate (R00529, EC 2.7.7.4). Catalysed by sulfate adenylyltransferase subunit 1: G5S34_16625; sulfate adenylyltransferase subunit 2: cysD (G5S34_16620).
2. Adenylyl sulfate => 3'-Phosphoadenylyl sulfate. Reaction R00509. No gene is listed for this step.
3. 3'-Phosphoadenylyl sulfate => Sulfite. Thioredoxin + 3'-Phosphoadenylyl sulfate <=> Thioredoxin disulfide + Sulfite + Adenosine 3',5'-bisphosphate (R02021, EC 1.8.4.8). Catalysed by phosphoadenosine phosphosulfate reductase: G5S34_16615.
4. Sulfite => Hydrogen sulfide. Hydrogen sulfide + 3 NADP+ + 3 H2O <=> Sulfite + 3 NADPH + 3 H+ (R00858, EC 1.8.1.2). Catalysed by sulfite reductase (NADPH) flavoprotein alpha-component: G5S34_05540, G5S34_09410; sulfite reductase (NADPH) hemoprotein beta-component: G5S34_16605.
